# Metabolic pathways - Mycobacterium tuberculosis CCDC5079 (part 1 of 8)
KEGG pathway mtur01100
Organism: Mycobacterium tuberculosis CCDC5079 (Prokaryotes > Bacteria > Actinomycetota > Mycobacterium)
Genes are placed on KEGG's reference pathway by orthology. The organism may not use every step.
Class: Pathway map

Fatty acid biosynthesis, elongation (module M00083, complete in this genome)
1. Acetyl-[acyl-carrier protein] + Malonyl-[acyl-carrier protein] <=> Acetoacetyl-[acp]. Acetyl-[acyl-carrier protein] + Malonyl-[acyl-carrier protein] <=> Acetoacetyl-[acp] + CO2 + Acyl-carrier protein (R04355, EC 2.3.1.-). Catalysed by fatty acid synthase, bacteria type: fas (CFBS_2674).
2. Acetoacetyl-[acp] <=> (3R)-3-Hydroxybutanoyl-[acyl-carrier protein]. (3R)-3-Hydroxybutanoyl-[acyl-carrier protein] + NADP+ <=> Acetoacetyl-[acp] + NADPH + H+ (R04533, EC 1.1.1.100, 2.3.1.-). Catalysed by 3-oxoacyl-[acyl-carrier protein] reductase: fabG1 (CFBS_0259), fabG2 (CFBS_1435), CFBS_3775; fatty acid synthase, bacteria type: fas.
3. (3R)-3-Hydroxybutanoyl-[acyl-carrier protein] <=> But-2-enoyl-[acyl-carrier protein]. (3R)-3-Hydroxybutanoyl-[acyl-carrier protein] <=> But-2-enoyl-[acyl-carrier protein] + H2O (R04428, EC 2.3.1.-). Catalysed by fatty acid synthase, bacteria type: fas.
4. But-2-enoyl-[acyl-carrier protein] <=> Butyryl-[acp]. Butyryl-[acp] + NAD+ <=> But-2-enoyl-[acyl-carrier protein] + NADH + H+ (R04429, EC 2.3.1.-). Catalysed by fatty acid synthase, bacteria type: fas.
5. Butyryl-[acp] + Malonyl-[acyl-carrier protein] <=> 3-Oxohexanoyl-[acp]. Butyryl-[acp] + Malonyl-[acyl-carrier protein] <=> 3-Oxohexanoyl-[acp] + CO2 + Acyl-carrier protein (R04952, EC 2.3.1.-). Catalysed by fatty acid synthase, bacteria type: fas.
6. 3-Oxohexanoyl-[acp] <=> (3R)-3-Hydroxyhexanoyl-[acyl-carrier protein]. (3R)-3-Hydroxyhexanoyl-[acyl-carrier protein] + NADP+ <=> 3-Oxohexanoyl-[acp] + NADPH + H+ (R04953, EC 1.1.1.100, 2.3.1.-). Catalysed by 3-oxoacyl-[acyl-carrier protein] reductase: fabG1, fabG2, CFBS_3775; fatty acid synthase, bacteria type: fas.
7. (3R)-3-Hydroxyhexanoyl-[acyl-carrier protein] <=> trans-Hex-2-enoyl-[acp]. (3R)-3-Hydroxyhexanoyl-[acyl-carrier protein] <=> trans-Hex-2-enoyl-[acp] + H2O (R04954, EC 2.3.1.-). Catalysed by fatty acid synthase, bacteria type: fas.
8. trans-Hex-2-enoyl-[acp] <=> Hexanoyl-[acp]. Hexanoyl-[acp] + NAD+ <=> trans-Hex-2-enoyl-[acp] + NADH + H+ (R04955, EC 2.3.1.-). Catalysed by fatty acid synthase, bacteria type: fas.
9. Hexanoyl-[acp] + Malonyl-[acyl-carrier protein] <=> 3-Oxooctanoyl-[acp]. Hexanoyl-[acp] + Malonyl-[acyl-carrier protein] <=> 3-Oxooctanoyl-[acp] + CO2 + Acyl-carrier protein (R04957, EC 2.3.1.-). Catalysed by fatty acid synthase, bacteria type: fas.
10. 3-Oxooctanoyl-[acp] <=> (3R)-3-Hydroxyoctanoyl-[acyl-carrier protein]. (3R)-3-Hydroxyoctanoyl-[acyl-carrier protein] + NADP+ <=> 3-Oxooctanoyl-[acp] + NADPH + H+ (R04536, EC 1.1.1.100, 2.3.1.-). Catalysed by 3-oxoacyl-[acyl-carrier protein] reductase: fabG1, fabG2, CFBS_3775; fatty acid synthase, bacteria type: fas.
11. (3R)-3-Hydroxyoctanoyl-[acyl-carrier protein] <=> trans-Oct-2-enoyl-[acp]. (3R)-3-Hydroxyoctanoyl-[acyl-carrier protein] <=> trans-Oct-2-enoyl-[acp] + H2O (R04537, EC 2.3.1.-). Catalysed by fatty acid synthase, bacteria type: fas.
12. trans-Oct-2-enoyl-[acp] <=> Octanoyl-[acp]. Octanoyl-[acp] + NAD+ <=> trans-Oct-2-enoyl-[acp] + NADH + H+ (R04958, EC 2.3.1.-). Catalysed by fatty acid synthase, bacteria type: fas.
13. Octanoyl-[acp] + Malonyl-[acyl-carrier protein] <=> 3-Oxodecanoyl-[acp]. Octanoyl-[acp] + Malonyl-[acyl-carrier protein] <=> 3-Oxodecanoyl-[acp] + CO2 + Acyl-carrier protein (R04960, EC 2.3.1.-). Catalysed by fatty acid synthase, bacteria type: fas.
14. 3-Oxodecanoyl-[acp] <=> (3R)-3-Hydroxydecanoyl-[acyl-carrier protein]. (3R)-3-Hydroxydecanoyl-[acyl-carrier protein] + NADP+ <=> 3-Oxodecanoyl-[acp] + NADPH (R04534, EC 1.1.1.100, 2.3.1.-). Catalysed by 3-oxoacyl-[acyl-carrier protein] reductase: fabG1, fabG2, CFBS_3775; fatty acid synthase, bacteria type: fas.
15. (3R)-3-Hydroxydecanoyl-[acyl-carrier protein] <=> trans-Dec-2-enoyl-[acp]. (3R)-3-Hydroxydecanoyl-[acyl-carrier protein] <=> trans-Dec-2-enoyl-[acp] + H2O (R04535, EC 2.3.1.-). Catalysed by fatty acid synthase, bacteria type: fas.
16. trans-Dec-2-enoyl-[acp] <=> Decanoyl-[acp]. Decanoyl-[acp] + NAD+ <=> trans-Dec-2-enoyl-[acp] + NADH + H+ (R04961, EC 2.3.1.-). Catalysed by fatty acid synthase, bacteria type: fas.
17. Decanoyl-[acp] + Malonyl-[acyl-carrier protein] <=> 3-Oxododecanoyl-[acp]. Decanoyl-[acp] + Malonyl-[acyl-carrier protein] <=> 3-Oxododecanoyl-[acp] + CO2 + Acyl-carrier protein (R04963, EC 2.3.1.-). Catalysed by fatty acid synthase, bacteria type: fas.
18. 3-Oxododecanoyl-[acp] <=> (3R)-3-Hydroxydodecanoyl-[acyl-carrier protein]. (3R)-3-Hydroxydodecanoyl-[acyl-carrier protein] + NADP+ <=> 3-Oxododecanoyl-[acp] + NADPH + H+ (R04964, EC 1.1.1.100, 2.3.1.-). Catalysed by 3-oxoacyl-[acyl-carrier protein] reductase: fabG1, fabG2, CFBS_3775; fatty acid synthase, bacteria type: fas.
19. (3R)-3-Hydroxydodecanoyl-[acyl-carrier protein] <=> trans-Dodec-2-enoyl-[acp]. (3R)-3-Hydroxydodecanoyl-[acyl-carrier protein] <=> trans-Dodec-2-enoyl-[acp] + H2O (R04965, EC 2.3.1.-). Catalysed by fatty acid synthase, bacteria type: fas.
20. trans-Dodec-2-enoyl-[acp] <=> Dodecanoyl-[acyl-carrier protein]. Dodecanoyl-[acyl-carrier protein] + NAD+ <=> trans-Dodec-2-enoyl-[acp] + NADH + H+ (R04724, EC 2.3.1.-). Catalysed by fatty acid synthase, bacteria type: fas.
21. Dodecanoyl-[acyl-carrier protein] + Malonyl-[acyl-carrier protein] <=> 3-Oxotetradecanoyl-[acp]. Dodecanoyl-[acyl-carrier protein] + Malonyl-[acyl-carrier protein] <=> 3-Oxotetradecanoyl-[acp] + CO2 + Acyl-carrier protein (R04726, EC 2.3.1.-). Catalysed by fatty acid synthase, bacteria type: fas.
22. 3-Oxotetradecanoyl-[acp] <=> (3R)-3-Hydroxytetradecanoyl-[acyl-carrier protein]. (3R)-3-Hydroxytetradecanoyl-[acyl-carrier protein] + NADP+ <=> 3-Oxotetradecanoyl-[acp] + NADPH + H+ (R04566, EC 1.1.1.100, 2.3.1.-). Catalysed by 3-oxoacyl-[acyl-carrier protein] reductase: fabG1, fabG2, CFBS_3775; fatty acid synthase, bacteria type: fas.
23. (3R)-3-Hydroxytetradecanoyl-[acyl-carrier protein] <=> trans-Tetradec-2-enoyl-[acp]. (3R)-3-Hydroxytetradecanoyl-[acyl-carrier protein] <=> trans-Tetradec-2-enoyl-[acp] + H2O (R04568, EC 2.3.1.-). Catalysed by fatty acid synthase, bacteria type: fas.
24. trans-Tetradec-2-enoyl-[acp] <=> Tetradecanoyl-[acp]. Tetradecanoyl-[acp] + NAD+ <=> trans-Tetradec-2-enoyl-[acp] + NADH + H+ (R04966, EC 2.3.1.-). Catalysed by fatty acid synthase, bacteria type: fas.
25. Tetradecanoyl-[acp] + Malonyl-[acyl-carrier protein] <=> 3-Oxohexadecanoyl-[acp]. Tetradecanoyl-[acp] + Malonyl-[acyl-carrier protein] <=> 3-Oxohexadecanoyl-[acp] + CO2 + Acyl-carrier protein (R04968, EC 2.3.1.-). Catalysed by fatty acid synthase, bacteria type: fas.
26. 3-Oxohexadecanoyl-[acp] <=> (3R)-3-Hydroxypalmitoyl-[acyl-carrier protein]. (3R)-3-Hydroxypalmitoyl-[acyl-carrier protein] + NADP+ <=> 3-Oxohexadecanoyl-[acp] + NADPH + H+ (R04543, EC 1.1.1.100, 2.3.1.-). Catalysed by 3-oxoacyl-[acyl-carrier protein] reductase: fabG1, fabG2, CFBS_3775; fatty acid synthase, bacteria type: fas.
27. (3R)-3-Hydroxypalmitoyl-[acyl-carrier protein] <=> trans-Hexadec-2-enoyl-[acp]. (3R)-3-Hydroxypalmitoyl-[acyl-carrier protein] <=> trans-Hexadec-2-enoyl-[acp] + H2O (R04544, EC 2.3.1.-). Catalysed by fatty acid synthase, bacteria type: fas.
28. trans-Hexadec-2-enoyl-[acp] <=> Hexadecanoyl-[acp]. Hexadecanoyl-[acp] + NAD+ <=> trans-Hexadec-2-enoyl-[acp] + NADH + H+ (R04969, EC 2.3.1.-). Catalysed by fatty acid synthase, bacteria type: fas.

beta-Oxidation (module M00087, complete in this genome)
1. Palmitoyl-CoA <=> trans-Hexadec-2-enoyl-CoA. Palmitoyl-CoA + FAD <=> trans-Hexadec-2-enoyl-CoA + FADH2 (R01279, EC 1.3.8.7, 1.3.8.8). Catalysed by acyl-CoA dehydrogenase: fadE1 (CFBS_0141), fadE2 (CFBS_0167), fadE4 (CFBS_0247), fadE13 (CFBS_1027), fadE23 (CFBS_3317); long-chain-acyl-CoA dehydrogenase: fadE20 (CFBS_2876).
2. trans-Hexadec-2-enoyl-CoA <=> (S)-3-Hydroxyhexadecanoyl-CoA. (S)-3-Hydroxyhexadecanoyl-CoA <=> trans-Hexadec-2-enoyl-CoA + H2O (R04738, EC 4.2.1.17). Catalysed by enoyl-CoA hydratase: echA8 (CFBS_1132), echA12 (CFBS_1568), echA14 (CFBS_2632), echA17 (CFBS_3207); 3-hydroxyacyl-CoA dehydrogenase / enoyl-CoA hydratase / 3-hydroxybutyryl-CoA epimerase: fadB (CFBS_0903).
3. (S)-3-Hydroxyhexadecanoyl-CoA <=> 3-Oxopalmitoyl-CoA. (S)-3-Hydroxyhexadecanoyl-CoA + NAD+ <=> 3-Oxopalmitoyl-CoA + NADH + H+ (R04737, EC 1.1.1.35). Catalysed by 3-hydroxyacyl-CoA dehydrogenase / enoyl-CoA hydratase / 3-hydroxybutyryl-CoA epimerase: fadB.
4. 3-Oxopalmitoyl-CoA <=> Tetradecanoyl-CoA + Acetyl-CoA. Tetradecanoyl-CoA + Acetyl-CoA <=> CoA + 3-Oxopalmitoyl-CoA (R03991, EC 2.3.1.16). Catalysed by acetyl-CoA acyltransferase: fadA5 (CFBS_3762), fadA6 (CFBS_3772), ltp1 (CFBS_2947).
5. Tetradecanoyl-CoA <=> trans-Tetradec-2-enoyl-CoA. Tetradecanoyl-CoA + FAD <=> trans-Tetradec-2-enoyl-CoA + FADH2 (R03990, EC 1.3.8.7, 1.3.8.8). Catalysed by acyl-CoA dehydrogenase: fadE1, fadE2, fadE4, fadE13, fadE23; long-chain-acyl-CoA dehydrogenase: fadE20.
6. trans-Tetradec-2-enoyl-CoA <=> (S)-3-Hydroxytetradecanoyl-CoA. (S)-3-Hydroxytetradecanoyl-CoA <=> trans-Tetradec-2-enoyl-CoA + H2O (R04740, EC 4.2.1.17). Catalysed by enoyl-CoA hydratase: echA8, echA12, echA14, echA17; 3-hydroxyacyl-CoA dehydrogenase / enoyl-CoA hydratase / 3-hydroxybutyryl-CoA epimerase: fadB.
7. (S)-3-Hydroxytetradecanoyl-CoA <=> 3-Oxotetradecanoyl-CoA. (S)-3-Hydroxytetradecanoyl-CoA + NAD+ <=> 3-Oxotetradecanoyl-CoA + NADH (R04739, EC 1.1.1.35). Catalysed by 3-hydroxyacyl-CoA dehydrogenase / enoyl-CoA hydratase / 3-hydroxybutyryl-CoA epimerase: fadB.
8. 3-Oxotetradecanoyl-CoA <=> Lauroyl-CoA + Acetyl-CoA. Lauroyl-CoA + Acetyl-CoA <=> CoA + 3-Oxotetradecanoyl-CoA (R03858, EC 2.3.1.16). Catalysed by acetyl-CoA acyltransferase: fadA5, fadA6, ltp1.
9. Lauroyl-CoA <=> 2-trans-Dodecenoyl-CoA. Lauroyl-CoA + FAD <=> 2-trans-Dodecenoyl-CoA + FADH2 (R03857, EC 1.3.8.7, 1.3.8.8). Catalysed by acyl-CoA dehydrogenase: fadE1, fadE2, fadE4, fadE13, fadE23; long-chain-acyl-CoA dehydrogenase: fadE20.
10. 2-trans-Dodecenoyl-CoA <=> (S)-3-Hydroxydodecanoyl-CoA. (S)-3-Hydroxydodecanoyl-CoA <=> 2-trans-Dodecenoyl-CoA + H2O (R04170, EC 4.2.1.17). Catalysed by enoyl-CoA hydratase: echA8, echA12, echA14, echA17; 3-hydroxyacyl-CoA dehydrogenase / enoyl-CoA hydratase / 3-hydroxybutyryl-CoA epimerase: fadB.
11. (S)-3-Hydroxydodecanoyl-CoA <=> 3-Oxododecanoyl-CoA. (S)-3-Hydroxydodecanoyl-CoA + NAD+ <=> 3-Oxododecanoyl-CoA + NADH + H+ (R04741, EC 1.1.1.35). Catalysed by 3-hydroxyacyl-CoA dehydrogenase / enoyl-CoA hydratase / 3-hydroxybutyryl-CoA epimerase: fadB.
12. 3-Oxododecanoyl-CoA <=> Decanoyl-CoA + Acetyl-CoA. Decanoyl-CoA + Acetyl-CoA <=> CoA + 3-Oxododecanoyl-CoA (R04742, EC 2.3.1.16). Catalysed by acetyl-CoA acyltransferase: fadA5, fadA6, ltp1.
13. Decanoyl-CoA <=> trans-Dec-2-enoyl-CoA. Decanoyl-CoA + FAD <=> trans-Dec-2-enoyl-CoA + FADH2 (R04754, EC 1.3.8.7, 1.3.8.8). Catalysed by acyl-CoA dehydrogenase: fadE1, fadE2, fadE4, fadE13, fadE23; long-chain-acyl-CoA dehydrogenase: fadE20.
14. trans-Dec-2-enoyl-CoA <=> (S)-Hydroxydecanoyl-CoA. (S)-Hydroxydecanoyl-CoA <=> trans-Dec-2-enoyl-CoA + H2O (R04744, EC 4.2.1.17). Catalysed by enoyl-CoA hydratase: echA8, echA12, echA14, echA17; 3-hydroxyacyl-CoA dehydrogenase / enoyl-CoA hydratase / 3-hydroxybutyryl-CoA epimerase: fadB.
15. (S)-Hydroxydecanoyl-CoA <=> 3-Oxodecanoyl-CoA. Reaction R04743. No gene is listed for this step.
16. 3-Oxodecanoyl-CoA <=> Octanoyl-CoA + Acetyl-CoA. Octanoyl-CoA + Acetyl-CoA <=> CoA + 3-Oxodecanoyl-CoA (R03778, EC 2.3.1.16). Catalysed by acetyl-CoA acyltransferase: fadA5, fadA6, ltp1.
17. Octanoyl-CoA <=> trans-Oct-2-enoyl-CoA. Octanoyl-CoA + FAD <=> trans-Oct-2-enoyl-CoA + FADH2 (R03777, EC 1.3.8.7, 1.3.8.8). Catalysed by acyl-CoA dehydrogenase: fadE1, fadE2, fadE4, fadE13, fadE23; long-chain-acyl-CoA dehydrogenase: fadE20.
18. trans-Oct-2-enoyl-CoA <=> (S)-3-Hydroxyoctanoyl-CoA. (S)-3-Hydroxyoctanoyl-CoA <=> trans-Oct-2-enoyl-CoA + H2O (R04746, EC 4.2.1.17). Catalysed by enoyl-CoA hydratase: echA8, echA12, echA14, echA17; 3-hydroxyacyl-CoA dehydrogenase / enoyl-CoA hydratase / 3-hydroxybutyryl-CoA epimerase: fadB.
19. (S)-3-Hydroxyoctanoyl-CoA <=> 3-Oxooctanoyl-CoA. (S)-3-Hydroxyoctanoyl-CoA + NAD+ <=> 3-Oxooctanoyl-CoA + NADH + H+ (R04745, EC 1.1.1.35). Catalysed by 3-hydroxyacyl-CoA dehydrogenase / enoyl-CoA hydratase / 3-hydroxybutyryl-CoA epimerase: fadB.
20. 3-Oxooctanoyl-CoA <=> Hexanoyl-CoA + Acetyl-CoA. Hexanoyl-CoA + Acetyl-CoA <=> CoA + 3-Oxooctanoyl-CoA (R04747, EC 2.3.1.16). Catalysed by acetyl-CoA acyltransferase: fadA5, fadA6, ltp1.
21. Hexanoyl-CoA <=> trans-Hex-2-enoyl-CoA. Hexanoyl-CoA + FAD <=> trans-Hex-2-enoyl-CoA + FADH2 (R04751, EC 1.3.8.7, 1.3.8.8). Catalysed by acyl-CoA dehydrogenase: fadE1, fadE2, fadE4, fadE13, fadE23; long-chain-acyl-CoA dehydrogenase: fadE20.
22. trans-Hex-2-enoyl-CoA <=> (S)-Hydroxyhexanoyl-CoA. (S)-Hydroxyhexanoyl-CoA <=> trans-Hex-2-enoyl-CoA + H2O (R04749, EC 4.2.1.17). Catalysed by enoyl-CoA hydratase: echA8, echA12, echA14, echA17; 3-hydroxyacyl-CoA dehydrogenase / enoyl-CoA hydratase / 3-hydroxybutyryl-CoA epimerase: fadB.
23. (S)-Hydroxyhexanoyl-CoA <=> 3-Oxohexanoyl-CoA. (S)-Hydroxyhexanoyl-CoA + NAD+ <=> 3-Oxohexanoyl-CoA + NADH + H+ (R04748, EC 1.1.1.35). Catalysed by 3-hydroxyacyl-CoA dehydrogenase / enoyl-CoA hydratase / 3-hydroxybutyryl-CoA epimerase: fadB.
24. 3-Oxohexanoyl-CoA <=> Butanoyl-CoA + Acetyl-CoA. Acetyl-CoA + Butanoyl-CoA <=> CoA + 3-Oxohexanoyl-CoA (R01177, EC 2.3.1.16, 2.3.1.9). Catalysed by acetyl-CoA C-acetyltransferase: fadA2 (CFBS_0260), fadA (CFBS_0902), CFBS_0962, fadA3 (CFBS_1136), fadA4 (CFBS_1408), CFBS_1959, ltp3 (CFBS_3739), fadA5, fadA6; acetyl-CoA acyltransferase: fadA5, fadA6, ltp1.
25. Butanoyl-CoA <=> Crotonoyl-CoA. Butanoyl-CoA + FAD <=> FADH2 + Crotonoyl-CoA (R01175, EC 1.3.8.7). Catalysed by acyl-CoA dehydrogenase: fadE1, fadE2, fadE4, fadE13, fadE23.
26. Crotonoyl-CoA <=> (S)-3-Hydroxybutanoyl-CoA. (S)-3-Hydroxybutanoyl-CoA <=> Crotonoyl-CoA + H2O (R03026, EC 4.2.1.17). Catalysed by enoyl-CoA hydratase: echA8, echA12, echA14, echA17; 3-hydroxyacyl-CoA dehydrogenase / enoyl-CoA hydratase / 3-hydroxybutyryl-CoA epimerase: fadB.
27. (S)-3-Hydroxybutanoyl-CoA <=> Acetoacetyl-CoA. (S)-3-Hydroxybutanoyl-CoA + NAD+ <=> Acetoacetyl-CoA + NADH + H+ (R01975, EC 1.1.1.35). Catalysed by 3-hydroxyacyl-CoA dehydrogenase / enoyl-CoA hydratase / 3-hydroxybutyryl-CoA epimerase: fadB.
28. Acetoacetyl-CoA <=> Acetyl-CoA. 2 Acetyl-CoA <=> CoA + Acetoacetyl-CoA (R00238, EC 2.3.1.16, 2.3.1.9). Catalysed by acetyl-CoA C-acetyltransferase: fadA2, fadA, CFBS_0962, fadA3, fadA4, CFBS_1959, ltp3, fadA5, fadA6; acetyl-CoA acyltransferase: fadA5, fadA6, ltp1.

Meromycolic acid biosynthesis, initiation and elongation FAS II (KasA and KasB) (module M00886, complete in this genome)
1. Acetyl-CoA <=> Malonyl-CoA. ATP + Acetyl-CoA + HCO3- <=> ADP + Orthophosphate + Malonyl-CoA (R00742, EC 6.4.1.2). Catalysed by acetyl-CoA carboxylase biotin carboxyl carrier protein: CFBS_3408; acetyl-CoA/propionyl-CoA/long-chain acyl-CoA carboxylase, biotin carboxylase, biotin carboxyl carrier protein: accA3 (CFBS_3476); acetyl-CoA/propionyl-CoA carboxylase carboxyl transferase subunit: accD6 (CFBS_2380).
2. Malonyl-CoA + Acyl-carrier protein <=> Malonyl-[acyl-carrier protein]. Malonyl-CoA + Acyl-carrier protein <=> CoA + Malonyl-[acyl-carrier protein] (R01626, EC 2.3.1.39, 2.3.1.-). Catalysed by [acyl-carrier-protein] S-malonyltransferase: fabD2 (CFBS_0681), fabD (CFBS_2376); fatty acid synthase, bacteria type: fas.
3. Long-chain acyl-CoA + Malonyl-[acyl-carrier protein] => Long-chain 3-oxoacyl-[acyl-carrier protein]. Long-chain acyl-CoA + Malonyl-[acyl-carrier protein] <=> Long-chain 3-oxoacyl-[acyl-carrier protein] + CoA + CO2 (R13257, EC 2.3.1.301). Catalysed by mycobacterial beta-ketoacyl-[acyl-carrier protein] synthase III: fabH (CFBS_0557).
4. From the product of step 2: Long-chain acyl-[acyl-carrier protein] + Malonyl-[acyl-carrier protein] => Long-chain 3-oxoacyl-[acyl-carrier protein]. Long-chain acyl-[acyl-carrier protein] + Malonyl-[acyl-carrier protein] <=> Long-chain 3-oxoacyl-[acyl-carrier protein] + CO2 + Acyl-carrier protein (R13258, EC 2.3.1.293). Catalysed by meromycolic acid 3-oxoacyl-[acyl-carrier protein] synthase I: CFBS_2378.
5. Long-chain 3-oxoacyl-[acyl-carrier protein] => Long-chain (3R)-3-hydroxyacyl-[acyl-carrier protein]. Long-chain (3R)-3-hydroxyacyl-[acyl-carrier protein] + NADP+ <=> Long-chain 3-oxoacyl-[acyl-carrier protein] + NADPH + H+ (R13259, EC 1.1.1.-). Catalysed by meromycolic acid 3-oxoacyl-[acyl-carrier protein] reductase: fabG3 (CFBS_1580).
6. Long-chain (3R)-3-hydroxyacyl-[acyl-carrier protein] => Long-chain trans-2-enoyl-[acyl-carrier protein]. Long-chain (3R)-3-hydroxyacyl-[acyl-carrier protein] <=> Long-chain trans-2-enoyl-[acyl-carrier protein] + H2O (R13260, EC 4.2.1.-). Catalysed by meromycolic acid (3R)-3-hydroxyacyl-[acyl-carrier protein] dehydratase HadA: CFBS_0667; meromycolic acid (3R)-3-hydroxyacyl-[acyl-carrier protein] dehydratase HadB: hadB (CFBS_0668).
7. Long-chain trans-2-enoyl-[acyl-carrier protein] => Long-chain acyl-[acyl-carrier protein]. Long-chain acyl-[acyl-carrier protein] + NAD+ <=> Long-chain trans-2-enoyl-[acyl-carrier protein] + NADH + H+ (R13261, EC 1.3.1.118). Catalysed by meromycolic acid enoyl-[acyl-carrier protein] reductase: inhA (CFBS_1581).
8. From the product of step 2: Very-long-chain acyl-[acyl-carrier protein] + Malonyl-[acyl-carrier protein] => Very-long-chain 3-oxoacyl-[acyl-carrier protein]. Very-long-chain acyl-[acyl-carrier protein] + Malonyl-[acyl-carrier protein] <=> Very-long-chain 3-oxoacyl-[acyl-carrier protein] + CO2 + Acyl-carrier protein (R13262, EC 2.3.1.293). Catalysed by meromycolic acid 3-oxoacyl-[acyl-carrier protein] synthase I: CFBS_2378.
9. Very-long-chain 3-oxoacyl-[acyl-carrier protein] => Very-long-chain (3R)-3-hydroxyacyl-[acyl-carrier protein]. Very-long-chain (3R)-3-hydroxyacyl-[acyl-carrier protein] + NADP+ <=> Very-long-chain 3-oxoacyl-[acyl-carrier protein] + NADPH + H+ (R13263, EC 1.1.1.-). Catalysed by meromycolic acid 3-oxoacyl-[acyl-carrier protein] reductase: fabG3.
10. Very-long-chain (3R)-3-hydroxyacyl-[acyl-carrier protein] => Very-long-chain trans-2-enoyl-[acyl-carrier protein]. Very-long-chain (3R)-3-hydroxyacyl-[acyl-carrier protein] <=> Very-long-chain trans-2-enoyl-[acyl-carrier protein] + H2O (R13264, EC 4.2.1.-). Catalysed by meromycolic acid (3R)-3-hydroxyacyl-[acyl-carrier protein] dehydratase HadA: CFBS_0667; meromycolic acid (3R)-3-hydroxyacyl-[acyl-carrier protein] dehydratase HadB: hadB.
11. Very-long-chain trans-2-enoyl-[acyl-carrier protein] => Very-long-chain acyl-[acyl-carrier protein]. Very-long-chain acyl-[acyl-carrier protein] + NAD+ <=> Very-long-chain trans-2-enoyl-[acyl-carrier protein] + NADH + H+ (R13265, EC 1.3.1.118). Catalysed by meromycolic acid enoyl-[acyl-carrier protein] reductase: inhA.
12. From the product of step 2: Ultra-long-chain mono-unsaturated acyl-[acyl-carrier protein] + Malonyl-[acyl-carrier protein] <=> Ultra-long-chain mono-unsaturated 3-oxo-fatty acyl-[acyl-carrier protein]. Ultra-long-chain mono-unsaturated acyl-[acyl-carrier protein] + Malonyl-[acyl-carrier protein] <=> Ultra-long-chain mono-unsaturated 3-oxo-fatty acyl-[acyl-carrier protein] + CO2 + Acyl-carrier protein (R13266, EC 2.3.1.293). Catalysed by meromycolic acid 3-oxoacyl-[acyl-carrier protein] synthase I: CFBS_2378.
13. Ultra-long-chain mono-unsaturated 3-oxo-fatty acyl-[acyl-carrier protein] <=> Ultra-long-chain mono-unsaturated (3R)-3-hydroxyacyl-[acyl-carrier protein]. Ultra-long-chain mono-unsaturated (3R)-3-hydroxyacyl-[acyl-carrier protein] + NADP+ <=> Ultra-long-chain mono-unsaturated 3-oxo-fatty acyl-[acyl-carrier protein] + NADPH + H+ (R13267, EC 1.1.1.-). Catalysed by meromycolic acid 3-oxoacyl-[acyl-carrier protein] reductase: fabG3.
14. Ultra-long-chain mono-unsaturated (3R)-3-hydroxyacyl-[acyl-carrier protein] <=> Ultra-long-chain mono-unsaturated trans-2-enoyl-[acyl-carrier protein]. Ultra-long-chain mono-unsaturated (3R)-3-hydroxyacyl-[acyl-carrier protein] <=> Ultra-long-chain mono-unsaturated trans-2-enoyl-[acyl-carrier protein] + H2O (R13268, EC 4.2.1.-). Catalysed by meromycolic acid (3R)-3-hydroxyacyl-[acyl-carrier protein] dehydratase HadA: CFBS_0667; meromycolic acid (3R)-3-hydroxyacyl-[acyl-carrier protein] dehydratase HadB: hadB.
15. Ultra-long-chain mono-unsaturated trans-2-enoyl-[acyl-carrier protein] <=> Ultra-long-chain mono-unsaturated acyl-[acyl-carrier protein]. Ultra-long-chain mono-unsaturated acyl-[acyl-carrier protein] + NAD+ <=> Ultra-long-chain mono-unsaturated trans-2-enoyl-[acyl-carrier protein] + NADH + H+ (R13269, EC 1.3.1.118). Catalysed by meromycolic acid enoyl-[acyl-carrier protein] reductase: inhA.
16. From the product of step 2: Ultra-long-chain di-unsaturated acyl-[acyl-carrier protein] + Malonyl-[acyl-carrier protein] <=> Ultra-long-chain di-unsaturated 3-oxo-fatty acyl-[acyl-carrier protein]. Ultra-long-chain di-unsaturated acyl-[acyl-carrier protein] + Malonyl-[acyl-carrier protein] <=> Ultra-long-chain di-unsaturated 3-oxo-fatty acyl-[acyl-carrier protein] + CO2 + Acyl-carrier protein (R13270, EC 2.3.1.294). Catalysed by meromycolic acid 3-oxoacyl-[acyl-carrier protein] synthase II: kasB (CFBS_2379).
17. Ultra-long-chain di-unsaturated 3-oxo-fatty acyl-[acyl-carrier protein] <=> Ultra-long-chain di-unsaturated (3R)-3-hydroxyacyl-[acyl-carrier protein]. Ultra-long-chain di-unsaturated (3R)-3-hydroxyacyl-[acyl-carrier protein] + NADP+ <=> Ultra-long-chain di-unsaturated 3-oxo-fatty acyl-[acyl-carrier protein] + NADPH + H+ (R13271, EC 1.1.1.-). Catalysed by meromycolic acid 3-oxoacyl-[acyl-carrier protein] reductase: fabG3.
18. Ultra-long-chain di-unsaturated (3R)-3-hydroxyacyl-[acyl-carrier protein] <=> Ultra-long-chain di-unsaturated trans-2-enoyl-[acyl-carrier protein]. Ultra-long-chain di-unsaturated (3R)-3-hydroxyacyl-[acyl-carrier protein] <=> Ultra-long-chain di-unsaturated trans-2-enoyl-[acyl-carrier protein] + H2O (R13272, EC 4.2.1.-). Catalysed by meromycolic acid (3R)-3-hydroxyacyl-[acyl-carrier protein] dehydratase HadB: hadB; meromycolic acid (3R)-3-hydroxyacyl-[acyl-carrier protein] dehydratase HadC: CFBS_0669; meromycolic acid (3R)-3-hydroxyacyl-[acyl-carrier protein] dehydratase HadD: CFBS_0526.
19. Ultra-long-chain di-unsaturated trans-2-enoyl-[acyl-carrier protein] <=> Ultra-long-chain di-unsaturated acyl-[acyl-carrier protein]. Ultra-long-chain di-unsaturated acyl-[acyl-carrier protein] + NAD+ <=> Ultra-long-chain di-unsaturated trans-2-enoyl-[acyl-carrier protein] + NADH + H+ (R13273, EC 1.3.1.118). Catalysed by meromycolic acid enoyl-[acyl-carrier protein] reductase: inhA.

Citrate cycle (TCA cycle, Krebs cycle) (module M00009, complete in this genome)
1. Acetyl-CoA + Oxaloacetate <=> Citrate. Citrate + CoA <=> Acetyl-CoA + H2O + Oxaloacetate (R00351, EC 2.3.3.1, 2.3.3.5). Catalysed by citrate synthase: citA (CFBS_0935), gltA2 (CFBS_0942), gltA1 (CFBS_1200).
2. Citrate <=> Isocitrate. Citrate <=> cis-Aconitate + H2O (R01325, EC 4.2.1.3). Catalysed by aconitate hydratase: acn (CFBS_1572). Then: Isocitrate <=> cis-Aconitate + H2O (R01900, EC 4.2.1.3). Catalysed by aconitate hydratase: acn. Alternatively: Citrate <=> Isocitrate (R01324, EC 4.2.1.3). Catalysed by aconitate hydratase: acn.
3. Isocitrate <=> 2-Oxoglutarate. Isocitrate + NADP+ <=> Oxalosuccinate + NADPH + H+ (R01899, EC 1.1.1.42). Catalysed by isocitrate dehydrogenase: icd1 (CFBS_0073), icd2 (CFBS_3537). Then: Oxalosuccinate <=> 2-Oxoglutarate + CO2 (R00268, EC 1.1.1.42). Catalysed by isocitrate dehydrogenase: icd1, icd2. Alternatively: Isocitrate + NADP+ <=> 2-Oxoglutarate + CO2 + NADPH + H+ (R00267, EC 1.1.1.42). Catalysed by isocitrate dehydrogenase: icd1, icd2.
4. 2-Oxoglutarate + Enzyme N6-(lipoyl)lysine => [Dihydrolipoyllysine-residue succinyltransferase] S-succinyldihydrolipoyllysine. 2-Oxoglutarate + Thiamin diphosphate <=> 3-Carboxy-1-hydroxypropyl-ThPP + CO2 (R00621, EC 1.2.4.2). Catalysed by multifunctional 2-oxoglutarate metabolism enzyme: kgd (CFBS_1328). Then: 3-Carboxy-1-hydroxypropyl-ThPP + Enzyme N6-(lipoyl)lysine <=> [Dihydrolipoyllysine-residue succinyltransferase] S-succinyldihydrolipoyllysine + Thiamin diphosphate (R03316, EC 1.2.4.2). Catalysed by multifunctional 2-oxoglutarate metabolism enzyme: kgd. Alternatively: 2-Oxoglutarate + Enzyme N6-(lipoyl)lysine <=> [Dihydrolipoyllysine-residue succinyltransferase] S-succinyldihydrolipoyllysine + CO2 (R01700, EC 1.2.4.2). Catalysed by multifunctional 2-oxoglutarate metabolism enzyme: kgd.
5. [Dihydrolipoyllysine-residue succinyltransferase] S-succinyldihydrolipoyllysine => Succinyl-CoA + Enzyme N6-(dihydrolipoyl)lysine. Succinyl-CoA + Enzyme N6-(dihydrolipoyl)lysine <=> CoA + [Dihydrolipoyllysine-residue succinyltransferase] S-succinyldihydrolipoyllysine (R02570, EC 2.3.1.61). Catalysed by multifunctional 2-oxoglutarate metabolism enzyme: kgd.
6. Enzyme N6-(dihydrolipoyl)lysine <=> Enzyme N6-(lipoyl)lysine. Enzyme N6-(dihydrolipoyl)lysine + NAD+ <=> Enzyme N6-(lipoyl)lysine + NADH + H+ (R07618, EC 1.8.1.4). Catalysed by dihydrolipoyl dehydrogenase: lpd (CFBS_0480).
Alternative to steps 4-5: 2-Oxoglutarate <=> Succinyl-CoA. 2 Reduced ferredoxin + Succinyl-CoA + CO2 + 2 H+ <=> 2 Oxidized ferredoxin + 2-Oxoglutarate + CoA (R01197, EC 1.2.7.11, 1.2.7.3). Catalysed by 2-oxoglutarate/2-oxoacid ferredoxin oxidoreductase subunit alpha: CFBS_2601; 2-oxoglutarate/2-oxoacid ferredoxin oxidoreductase subunit beta: CFBS_2600.
7. Succinyl-CoA <=> Succinate. ATP + Succinate + CoA <=> ADP + Orthophosphate + Succinyl-CoA (R00405, EC 6.2.1.5). Catalysed by succinyl-CoA synthetase alpha subunit: sucD (CFBS_1002); succinyl-CoA synthetase beta subunit: sucC (CFBS_1001).
8. Succinate <=> Fumarate. Quinone + Succinate <=> Hydroquinone + Fumarate (R02164, EC 1.3.5.1). Catalysed by succinate dehydrogenase flavoprotein subunit: CFBS_0265, sdhA (CFBS_3511); succinate dehydrogenase iron-sulfur subunit: CFBS_0264, sdhB (CFBS_3512); succinate dehydrogenase cytochrome b subunit: sdhC (CFBS_3509); succinate dehydrogenase membrane anchor subunit: sdhD (CFBS_3510); succinate dehydrogenase flavoprotein subunit: frdA (CFBS_1655); succinate dehydrogenase iron-sulfur subunit: frdB (CFBS_1656); succinate dehydrogenase subunit C: frdC (CFBS_1657); succinate dehydrogenase subunit D: frdD (CFBS_1658).
9. Fumarate <=> (S)-Malate. (S)-Malate <=> Fumarate + H2O (R01082, EC 4.2.1.2). Catalysed by fumarate hydratase, class II: fumC (CFBS_1165).
10. (S)-Malate <=> Oxaloacetate. (S)-Malate + NAD+ <=> Oxaloacetate + NADH + H+ (R00342, EC 1.1.1.37). Catalysed by malate dehydrogenase: mdh (CFBS_1320). Alternatively: (S)-Malate + Quinone <=> Oxaloacetate + Hydroquinone (R00361, EC 1.1.5.4). Catalysed by malate dehydrogenase (quinone): mqo (CFBS_3007).

De novo purine biosynthesis, PRPP + glutamine => IMP (module M00048, complete in this genome)
1. 5-Phospho-alpha-D-ribose 1-diphosphate + L-Glutamine <=> 5-Phosphoribosylamine. 5-Phosphoribosylamine + Diphosphate + L-Glutamate <=> L-Glutamine + 5-Phospho-alpha-D-ribose 1-diphosphate + H2O (R01072, EC 2.4.2.14). Catalysed by amidophosphoribosyltransferase: purF (CFBS_0849).
2. 5-Phosphoribosylamine <=> 5'-Phosphoribosylglycinamide. ATP + 5-Phosphoribosylamine + Glycine <=> ADP + Orthophosphate + 5'-Phosphoribosylglycinamide (R04144, EC 6.3.4.13). Catalysed by phosphoribosylamine---glycine ligase: purD (CFBS_0811).
3. 5'-Phosphoribosylglycinamide <=> 5'-Phosphoribosyl-N-formylglycinamide. 10-Formyltetrahydrofolate + 5'-Phosphoribosylglycinamide <=> Tetrahydrofolate + 5'-Phosphoribosyl-N-formylglycinamide (R04325, EC 2.1.2.2). Catalysed by phosphoribosylglycinamide formyltransferase 1: purN (CFBS_1006). Alternatively: Formate + ATP + 5'-Phosphoribosylglycinamide <=> ADP + Orthophosphate + 5'-Phosphoribosyl-N-formylglycinamide (R06974, EC 6.3.1.21). Catalysed by phosphoribosylglycinamide formyltransferase 2: purT (CFBS_0404).
4. 5'-Phosphoribosyl-N-formylglycinamide <=> 2-(Formamido)-N1-(5'-phosphoribosyl)acetamidine. ATP + 5'-Phosphoribosyl-N-formylglycinamide + L-Glutamine + H2O <=> ADP + Orthophosphate + 2-(Formamido)-N1-(5'-phosphoribosyl)acetamidine + L-Glutamate (R04463, EC 6.3.5.3). Catalysed by phosphoribosylformylglycinamidine synthase subunit PurS: CFBS_0828; phosphoribosylformylglycinamidine synthase subunit PurQ / glutaminase: purG (CFBS_0829); phosphoribosylformylglycinamidine synthase subunit PurL: purL (CFBS_0844).
5. 2-(Formamido)-N1-(5'-phosphoribosyl)acetamidine <=> Aminoimidazole ribotide. ATP + 2-(Formamido)-N1-(5'-phosphoribosyl)acetamidine <=> ADP + Orthophosphate + Aminoimidazole ribotide (R04208, EC 6.3.3.1). Catalysed by phosphoribosylformylglycinamidine cyclo-ligase: purM (CFBS_0850).
